One subsystem of Stanieria-Cyanosphaera (paromita98/RECONSTRUCTION-OF-GENOME-SCALE-METABOLIC-MODEL), a genome-scale metabolic model of Stanieria cyanosphaera: 17 reactions and 1 gene.

- Acyl-CoA + 2-Acyl-sn-glycerol 3-phosphate -> H+ + CoA + 1,2-diacyl-sn-glycerol 3-phosphate in the cytosol. Acyl-CoA:2-acyl-sn-glycerol-3-phosphate O-acyltransferase (EC 2.3.1.51), encoded by NC_019748_1_3437989_3438633.
- H+ + Dodecanoyl-ACP + 1-dodecanoyl-sn-glycerol 3-phosphate -> ACP + 1,2-didodecanoyl-sn-glycerol 3-phosphate in the cytosol. 1-tetradecanoyl-sn-glycerol 3-phosphate O-acyltransferase (n-C12:0) (EC 2.3.1.51), encoded by NC_019748_1_3437989_3438633.
- H+ + Myristoyl-ACP + 1-tetradecanoyl-sn-glycerol 3-phosphate <-> ACP + 1,2-ditetradecanoyl-sn-glycerol 3-phosphate in the cytosol. 1-tetradecanoyl-sn-glycerol 3-phosphate O-acyltransferase (n-C14:0) (EC 2.3.1.51), encoded by NC_019748_1_3437989_3438633.
- Tetradecenoyl-ACP + 1-tetradec-7-enoyl-sn-glycerol 3-phosphate -> ACP + 1,2-ditetradec-7-enoyl-sn-glycerol 3-phosphate in the cytosol. 1-tetradec-7-enoyl-sn-glycerol 3-phosphate O-acyltransferase (n-C14:1) (EC 2.3.1.51), encoded by NC_019748_1_3437989_3438633.
- Palmitoyl-ACP + 1-hexadecanoyl-sn-glycerol 3-phosphate -> ACP + 1,2-dihexadecanoyl-sn-glycerol 3-phosphate in the cytosol. 1-hexadecanoyl-sn-glycerol 3-phosphate O-acyltransferase (n-C16:0) (EC 2.3.1.51), encoded by NC_019748_1_3437989_3438633.
- Hexadecenoyl-ACP + 1-hexadec-9-enoyl-sn-glycerol 3-phosphate -> ACP + 1,2-dihexadec-9-enoyl-sn-glycerol 3-phosphate in the cytosol. 1-hexadec-7-enoyl-sn-glycerol 3-phosphate O-acyltransferase (n-C16:1) (EC 2.3.1.51), encoded by NC_019748_1_3437989_3438633.
- H+ + Octadecanoyl-ACP + 1-octadecanoyl-sn-glycerol 3-phosphate -> ACP + 1,2-dioctadecanoyl-sn-glycerol 3-phosphate in the cytosol. 1-octadecanoyl-sn-glycerol 3-phosphate O-acyltransferase (n-C18:0) (EC 2.3.1.51), encoded by NC_019748_1_3437989_3438633.
- Octadecenoyl-ACP + 1-octadec-11-enoyl-sn-glycerol 3-phosphate -> ACP + 1,2-dioctadec-11-enoyl-sn-glycerol 3-phosphate in the cytosol. 1-octadec-7-enoyl-sn-glycerol 3-phosphate O-acyltransferase (n-C18:1) (EC 2.3.1.51), encoded by NC_019748_1_3437989_3438633.
- Palmitoyl-CoA + 1-hexadecanoyl-sn-glycerol 3-phosphate -> CoA + 1,2-dihexadecanoyl-sn-glycerol 3-phosphate in the cytosol. palmitoyl-1-acylglycerol-3-phosphate O-acyltransferase (EC 2.3.1.51), encoded by NC_019748_1_3437989_3438633.
- H+ + Myristoyl-CoA + 1-tetradecanoyl-sn-glycerol 3-phosphate -> CoA + 1,2-ditetradecanoyl-sn-glycerol 3-phosphate in the cytosol. myristoyl-1-acylglycerol-3-phosphate O-acyltransferase (EC 2.3.1.51), encoded by NC_019748_1_3437989_3438633.
- H+ + strcoa + 1-octadecanoyl-sn-glycerol 3-phosphate -> CoA + 1,2-dioctadecanoyl-sn-glycerol 3-phosphate in the cytosol. stearoyl-1-acylglycerol-3-phosphate O-acyltransferase (EC 2.3.1.51), encoded by NC_019748_1_3437989_3438633.
- fa11coa + 1-isoheptadecanoyl-sn-glycerol 3-phosphate -> H+ + CoA + 1,2-diisoheptadecanoyl-sn-glycerol 3-phosphate in the cytosol. isoheptadecanoyl-1-acylglycerol-3-phosphate O-acyltransferase (EC 2.3.1.51), encoded by NC_019748_1_3437989_3438633.
- fa12coa + 1-anteisoheptadecanoyl-sn-glycerol 3-phosphate -> H+ + CoA + 1,2-dianteisoheptadecanoyl-sn-glycerol 3-phosphate in the cytosol. anteisoheptadecanoyl-1-acylglycerol-3-phosphate O-acyltransferase (EC 2.3.1.51), encoded by NC_019748_1_3437989_3438633.
- fa1coa + 1-isotetradecanoyl-sn-glycerol 3-phosphate -> H+ + CoA + 1,2-diisotetradecanoyl-sn-glycerol 3-phosphate in the cytosol. isotetradecanoyl-1-acylglycerol-3-phosphate O-acyltransferase (EC 2.3.1.51), encoded by NC_019748_1_3437989_3438633.
- fa3coa + 1-isopentadecanoyl-sn-glycerol 3-phosphate -> H+ + CoA + 1,2-diisopentadecanoyl-sn-glycerol 3-phosphate in the cytosol. isopentadecanoyl-1-acylglycerol-3-phosphate O-acyltransferase (EC 2.3.1.51), encoded by NC_019748_1_3437989_3438633.
- fa4coa + 1-anteisopentadecanoyl-sn-glycerol 3-phosphate -> H+ + CoA + 1,2-dianteisopentadecanoyl-sn-glycerol 3-phosphate in the cytosol. anteisopentadecanoyl-1-acylglycerol-3-phosphate O-acyltransferase (EC 2.3.1.51), encoded by NC_019748_1_3437989_3438633.
- fa6coa + 1-isohexadecanoyl-sn-glycerol 3-phosphate -> H+ + CoA + 1,2-diisohexadecanoyl-sn-glycerol 3-phosphate in the cytosol. isohexadecanoyl-1-acylglycerol-3-phosphate O-acyltransferase (EC 2.3.1.51), encoded by NC_019748_1_3437989_3438633.

Subsystem: phospholipid remodeling (phosphatidate, yeast)